Carbon metabolism - Pseudomonas sp. VLB120
KEGG pathway psv01200
Organism: Pseudomonas sp. VLB120 (Prokaryotes > Bacteria > other Gammaproteobacteria > Pseudomonas)
The steps and any description are KEGG's general ones. This genome's genes are matched to them by orthology.
Only part of this genome's gene assignments is listed here.
Class: Pathway map

## Pentose phosphate pathway (Pentose phosphate cycle) (module M00004, complete in this genome)
1. beta-D-Glucose 6-phosphate => D-Glucono-1,5-lactone 6-phosphate. beta-D-Glucose 6-phosphate + NADP+ <=> D-Glucono-1,5-lactone 6-phosphate + NADPH + H+ (R02736, EC 1.1.1.363, 1.1.1.49). Catalysed by glucose-6-phosphate 1-dehydrogenase: PVLB_10000, PVLB_20060, PVLB_25345. Alternatively: beta-D-Glucose 6-phosphate + NAD+ <=> D-Glucono-1,5-lactone 6-phosphate + NADH + H+ (R10907, EC 1.1.1.363). Catalysed by glucose-6-phosphate 1-dehydrogenase: PVLB_10000, PVLB_20060, PVLB_25345.
2. D-Glucono-1,5-lactone 6-phosphate => 6-Phospho-D-gluconate. D-Glucono-1,5-lactone 6-phosphate + H2O <=> 6-Phospho-D-gluconate (R02035, EC 3.1.1.31). Catalysed by 6-phosphogluconolactonase: PVLB_20055; 6-phosphogluconolactonase: PVLB_07540.
3. 6-Phospho-D-gluconate => D-Ribulose 5-phosphate. 6-Phospho-D-gluconate + NADP+ <=> D-Ribulose 5-phosphate + CO2 + NADPH + H+ (R01528, EC 1.1.1.44). Catalysed by 6-phosphogluconate dehydrogenase: PVLB_09995. Alternatively: 6-Phospho-D-gluconate + NAD+ <=> D-Ribulose 5-phosphate + CO2 + NADH + H+ (R10221, EC 1.1.1.343). Catalysed by 6-phosphogluconate dehydrogenase: PVLB_09995.
4. D-Ribulose 5-phosphate <=> D-Xylulose 5-phosphate (R01529, EC 5.1.3.1). Catalysed by ribulose-phosphate 3-epimerase: PVLB_23130.
5. From the product of step 3: D-Ribulose 5-phosphate <=> D-Ribose 5-phosphate. D-Ribose 5-phosphate <=> D-Ribulose 5-phosphate (R01056, EC 5.3.1.6). Catalysed by ribose 5-phosphate isomerase A: PVLB_01315.
6. D-Ribose 5-phosphate + D-Xylulose 5-phosphate <=> Sedoheptulose 7-phosphate + D-Glyceraldehyde 3-phosphate. Sedoheptulose 7-phosphate + D-Glyceraldehyde 3-phosphate <=> D-Ribose 5-phosphate + D-Xylulose 5-phosphate (R01641, EC 2.2.1.1). Catalysed by transketolase: PVLB_02355.
7. Sedoheptulose 7-phosphate + D-Glyceraldehyde 3-phosphate <=> D-Erythrose 4-phosphate + D-Fructose 6-phosphate (R08575, EC 2.2.1.2). Catalysed by transaldolase: PVLB_08050.
8. D-Erythrose 4-phosphate + D-Xylulose 5-phosphate <=> D-Fructose 6-phosphate + D-Glyceraldehyde 3-phosphate. D-Fructose 6-phosphate + D-Glyceraldehyde 3-phosphate <=> D-Erythrose 4-phosphate + D-Xylulose 5-phosphate (R01067, EC 2.2.1.1). Catalysed by transketolase: PVLB_02355.
9. D-Fructose 6-phosphate <=> alpha-D-Glucose 6-phosphate. alpha-D-Glucose 6-phosphate <=> D-Fructose 6-phosphate (R13199, EC 5.3.1.9). Catalysed by glucose-6-phosphate isomerase: pgi (PVLB_03580).
10. alpha-D-Glucose 6-phosphate <=> beta-D-Glucose 6-phosphate (R02739, EC 5.3.1.9). Catalysed by glucose-6-phosphate isomerase: pgi.

## Citrate cycle (TCA cycle, Krebs cycle) (module M00009, complete in this genome)
1. Acetyl-CoA + Oxaloacetate <=> Citrate. Citrate + CoA <=> Acetyl-CoA + H2O + Oxaloacetate (R00351, EC 2.3.3.1, 2.3.3.5). Catalysed by citrate synthase: gltA (PVLB_16320); 2-methylcitrate synthase: PVLB_08385.
2. Citrate => Isocitrate. Citrate <=> cis-Aconitate + H2O (R01325, EC 4.2.1.3). Catalysed by aconitate hydratase: acnA (PVLB_07775); aconitate hydratase 2 / 2-methylisocitrate dehydratase: PVLB_08405. Then: Isocitrate <=> cis-Aconitate + H2O (R01900, EC 4.2.1.3). Catalysed by aconitate hydratase: acnA; aconitate hydratase 2 / 2-methylisocitrate dehydratase: PVLB_08405. Alternatively: Citrate <=> Isocitrate (R01324, EC 4.2.1.3). Catalysed by aconitate hydratase: acnA; aconitate hydratase 2 / 2-methylisocitrate dehydratase: PVLB_08405.
3. Isocitrate => 2-Oxoglutarate. Isocitrate + NADP+ <=> Oxalosuccinate + NADPH + H+ (R01899, EC 1.1.1.42). Catalysed by isocitrate dehydrogenase: PVLB_14970, PVLB_14975. Then: Oxalosuccinate <=> 2-Oxoglutarate + CO2 (R00268, EC 1.1.1.42). Catalysed by isocitrate dehydrogenase: PVLB_14970, PVLB_14975. Alternatively: Isocitrate + NADP+ <=> 2-Oxoglutarate + CO2 + NADPH + H+ (R00267, EC 1.1.1.42). Catalysed by isocitrate dehydrogenase: PVLB_14970, PVLB_14975.
4. 2-Oxoglutarate + Enzyme N6-(lipoyl)lysine => [Dihydrolipoyllysine-residue succinyltransferase] S-succinyldihydrolipoyllysine. 2-Oxoglutarate + Thiamin diphosphate <=> 3-Carboxy-1-hydroxypropyl-ThPP + CO2 (R00621, EC 1.2.4.2). Catalysed by 2-oxoglutarate dehydrogenase E1 component: sucA (PVLB_16295). Then: 3-Carboxy-1-hydroxypropyl-ThPP + Enzyme N6-(lipoyl)lysine <=> [Dihydrolipoyllysine-residue succinyltransferase] S-succinyldihydrolipoyllysine + Thiamin diphosphate (R03316, EC 1.2.4.2). Catalysed by 2-oxoglutarate dehydrogenase E1 component: sucA. Alternatively: 2-Oxoglutarate + Enzyme N6-(lipoyl)lysine <=> [Dihydrolipoyllysine-residue succinyltransferase] S-succinyldihydrolipoyllysine + CO2 (R01700, EC 1.2.4.2). Catalysed by 2-oxoglutarate dehydrogenase E1 component: sucA.
5. [Dihydrolipoyllysine-residue succinyltransferase] S-succinyldihydrolipoyllysine => Succinyl-CoA + Enzyme N6-(dihydrolipoyl)lysine. Succinyl-CoA + Enzyme N6-(dihydrolipoyl)lysine <=> CoA + [Dihydrolipoyllysine-residue succinyltransferase] S-succinyldihydrolipoyllysine (R02570, EC 2.3.1.61). Catalysed by 2-oxoglutarate dehydrogenase E2 component (dihydrolipoamide succinyltransferase): PVLB_16290.
6. Enzyme N6-(dihydrolipoyl)lysine => Enzyme N6-(lipoyl)lysine. Enzyme N6-(dihydrolipoyl)lysine + NAD+ <=> Enzyme N6-(lipoyl)lysine + NADH + H+ (R07618, EC 1.8.1.4). Catalysed by dihydrolipoyl dehydrogenase: PVLB_16285, PVLB_17465, PVLB_25430.
7. Succinyl-CoA <=> Succinate. ATP + Succinate + CoA <=> ADP + Orthophosphate + Succinyl-CoA (R00405, EC 6.2.1.5). Catalysed by succinyl-CoA synthetase alpha subunit: PVLB_16275; succinyl-CoA synthetase beta subunit: sucC (PVLB_16280). Alternatively: Succinyl-CoA + Acetate <=> Acetyl-CoA + Succinate (R10343, EC 2.8.3.18). Catalysed by succinyl-CoA:acetate CoA-transferase: PVLB_00875.
8. Succinate <=> Fumarate. Quinone + Succinate <=> Hydroquinone + Fumarate (R02164, EC 1.3.5.1). Catalysed by succinate dehydrogenase flavoprotein subunit: sdhA (PVLB_16305); succinate dehydrogenase iron-sulfur subunit: sdhB (PVLB_16300); succinate dehydrogenase cytochrome b subunit: PVLB_16315; succinate dehydrogenase membrane anchor subunit: PVLB_16310.
9. Fumarate <=> (S)-Malate. (S)-Malate <=> Fumarate + H2O (R01082, EC 4.2.1.2). Catalysed by fumarate hydratase, class I: PVLB_04810; fumarate hydratase, class II: PVLB_06440, fumC (PVLB_20385).
10. (S)-Malate => Oxaloacetate. (S)-Malate + NAD+ <=> Oxaloacetate + NADH + H+ (R00342, EC 1.1.1.37). Catalysed by malate dehydrogenase: PVLB_10715. Alternatively: (S)-Malate + Quinone <=> Oxaloacetate + Hydroquinone (R00361, EC 1.1.5.4). Catalysed by malate dehydrogenase (quinone): PVLB_07810, PVLB_18530, PVLB_21325.

## Methylcitrate cycle (module M00982, complete in this genome)
1. Oxaloacetate + Propanoyl-CoA <=> 2-Methylcitrate. 2-Methylcitrate + CoA <=> Propanoyl-CoA + Oxaloacetate + H2O (R00931, EC 2.3.3.5). Catalysed by 2-methylcitrate synthase: PVLB_08385.
2. 2-Methylcitrate => 2-Methyl-trans-aconitate. 2-Methylcitrate <=> 2-Methyl-trans-aconitate + H2O (R11263, EC 4.2.1.117). Catalysed by 2-methylcitrate dehydratase (2-methyl-trans-aconitate forming): PVLB_08390.
3. 2-Methyl-trans-aconitate <=> (Z)-But-2-ene-1,2,3-tricarboxylate (R11264, EC 5.3.3.-). Catalysed by 2-methylaconitate isomerase: PVLB_08395.
Alternative to steps 2-3: 2-Methylcitrate => (Z)-But-2-ene-1,2,3-tricarboxylate. 2-Methylcitrate <=> (Z)-But-2-ene-1,2,3-tricarboxylate + H2O (R04424, EC 4.2.1.79). Catalysed by 2-methylcitrate dehydratase: prpD (PVLB_08400).
4. (Z)-But-2-ene-1,2,3-tricarboxylate <=> (2S,3R)-3-Hydroxybutane-1,2,3-tricarboxylate. (2S,3R)-3-Hydroxybutane-1,2,3-tricarboxylate <=> (Z)-But-2-ene-1,2,3-tricarboxylate + H2O (R04425, EC 4.2.1.99). Catalysed by aconitate hydratase 2 / 2-methylisocitrate dehydratase: PVLB_08405; aconitate hydratase A / 2-methylisocitrate dehydratase: acnA.
5. (2S,3R)-3-Hydroxybutane-1,2,3-tricarboxylate <=> Succinate. (2S,3R)-3-Hydroxybutane-1,2,3-tricarboxylate <=> Pyruvate + Succinate (R00409, EC 4.1.3.30). Catalysed by isocitrate/methylisocitrate lyase: PVLB_15590; methylisocitrate lyase: prpB (PVLB_08380).
6. Succinate <=> Fumarate. Reaction R02164 (sdhA, sdhB, PVLB_16315, PVLB_16310), as in step 8 of module M00009.
7. Fumarate <=> (S)-Malate. Reaction R01082 (PVLB_04810, PVLB_06440, fumC), as in step 9 of module M00009.
8. (S)-Malate => Oxaloacetate. Reaction R00342 (PVLB_10715), as in step 10 of module M00009. Alternatively: Reaction R00361 (PVLB_07810, PVLB_18530, PVLB_21325), as in step 10 of module M00009.

## Glycolysis, core module involving three-carbon compounds (module M00002, complete in this genome)
1. Glycerone phosphate <=> D-Glyceraldehyde 3-phosphate. D-Glyceraldehyde 3-phosphate <=> Glycerone phosphate (R01015, EC 5.3.1.1). Catalysed by triosephosphate isomerase (TIM): tpiA (PVLB_03505).
2. D-Glyceraldehyde 3-phosphate <=> 3-Phospho-D-glyceroyl phosphate. D-Glyceraldehyde 3-phosphate + Orthophosphate + NAD+ <=> 3-Phospho-D-glyceroyl phosphate + NADH + H+ (R01061, EC 1.2.1.12). Catalysed by glyceraldehyde 3-phosphate dehydrogenase (phosphorylating): PVLB_07960, PVLB_20120.
3. 3-Phospho-D-glyceroyl phosphate <=> 3-Phospho-D-glycerate. ATP + 3-Phospho-D-glycerate <=> ADP + 3-Phospho-D-glyceroyl phosphate (R01512, EC 2.7.2.3). Catalysed by phosphoglycerate kinase: pgk (PVLB_02365).
4. 3-Phospho-D-glycerate <=> 2-Phospho-D-glycerate. 2-Phospho-D-glycerate <=> 3-Phospho-D-glycerate (R01518, EC 5.4.2.12). Catalysed by 2,3-bisphosphoglycerate-independent phosphoglycerate mutase: PVLB_01885.
5. 2-Phospho-D-glycerate <=> Phosphoenolpyruvate. 2-Phospho-D-glycerate <=> Phosphoenolpyruvate + H2O (R00658, EC 4.2.1.11). Catalysed by enolase 1/2/3: eno (PVLB_19385).
6. Phosphoenolpyruvate => Pyruvate. ATP + Pyruvate <=> ADP + Phosphoenolpyruvate (R00200, EC 2.7.1.40). Catalysed by pyruvate kinase: PVLB_04820, PVLB_16845.

## Glyoxylate cycle (module M00012, complete in this genome)
1. Acetyl-CoA + Oxaloacetate <=> Citrate. Reaction R00351 (gltA, PVLB_08385), as in step 1 of module M00009.
2. Citrate => cis-Aconitate. Reaction R01325 (acnA, PVLB_08405), as in step 2 of module M00009.
3. cis-Aconitate => Isocitrate. Reaction R01900 (acnA, PVLB_08405), as in step 2 of module M00009.
4. Isocitrate => Glyoxylate. Isocitrate <=> Succinate + Glyoxylate (R00479, EC 4.1.3.1). Catalysed by isocitrate/methylisocitrate lyase: PVLB_15590.
5. Acetyl-CoA + Glyoxylate <=> (S)-Malate. (S)-Malate + CoA <=> Acetyl-CoA + H2O + Glyoxylate (R00472, EC 2.3.3.9). Catalysed by malate synthase: PVLB_23460.
6. (S)-Malate <=> Oxaloacetate. Reaction R00342 (PVLB_10715), as in step 10 of module M00009.

## Entner-Doudoroff pathway, glucose-6P => glyceraldehyde-3P + pyruvate (module M00008, complete in this genome)
1. beta-D-Glucose 6-phosphate => D-Glucono-1,5-lactone 6-phosphate. Reaction R02736 (PVLB_10000, PVLB_20060, PVLB_25345), as in step 1 of module M00004.
2. D-Glucono-1,5-lactone 6-phosphate => 6-Phospho-D-gluconate. Reaction R02035 (PVLB_20055, PVLB_07540), as in step 2 of module M00004.
3. 6-Phospho-D-gluconate => 2-Dehydro-3-deoxy-6-phospho-D-gluconate. 6-Phospho-D-gluconate <=> 2-Dehydro-3-deoxy-6-phospho-D-gluconate + H2O (R02036, EC 4.2.1.12). Catalysed by phosphogluconate dehydratase: PVLB_20115.
4. 2-Dehydro-3-deoxy-6-phospho-D-gluconate <=> D-Glyceraldehyde 3-phosphate + Pyruvate (R05605, EC 4.1.2.14). Catalysed by 2-dehydro-3-deoxyphosphogluconate aldolase / (4S)-4-hydroxy-2-oxoglutarate aldolase: PVLB_20050.

## Glycine cleavage system (module M00621, complete in this genome)
1. Glycine + Lipoylprotein <=> [Protein]-S8-aminomethyldihydrolipoyllysine + CO2 (R03425, EC 1.4.4.2). Catalysed by glycine cleavage system P protein (glycine dehydrogenase): PVLB_20190, PVLB_24650.
2. [Protein]-S8-aminomethyldihydrolipoyllysine + Tetrahydrofolate <=> Dihydrolipoylprotein + 5,10-Methylenetetrahydrofolate + Ammonia (R04125, EC 2.1.2.10). Catalysed by glycine cleavage system T protein (aminomethyltransferase): PVLB_12375, PVLB_12395, PVLB_20200, gcvT (PVLB_24660).
3. Dihydrolipoylprotein => Lipoylprotein. Dihydrolipoylprotein + NAD+ <=> Lipoylprotein + NADH + H+ (R03815, EC 1.8.1.4). Catalysed by dihydrolipoyl dehydrogenase: PVLB_16285, PVLB_17465, PVLB_25430.
4. From the substrate of step 2: Glycine + Tetrahydrofolate => Ammonia + 5,10-Methylenetetrahydrofolate. Glycine + Tetrahydrofolate + NAD+ <=> 5,10-Methylenetetrahydrofolate + Ammonia + CO2 + NADH + H+ (R01221, EC 1.4.1.27). Catalysed by glycine cleavage system P protein (glycine dehydrogenase): PVLB_20190, PVLB_24650; dihydrolipoyl dehydrogenase: PVLB_16285, PVLB_17465, PVLB_25430; glycine cleavage system T protein (aminomethyltransferase): PVLB_12375, PVLB_12395, PVLB_20200, gcvT; glycine cleavage system H protein: PVLB_20185, PVLB_24655.

## Serine biosynthesis, glycerate-3P => serine (module M00020, complete in this genome)
1. 3-Phospho-D-glycerate => 3-Phosphonooxypyruvate. 3-Phospho-D-glycerate + NAD+ <=> 3-Phosphonooxypyruvate + NADH + H+ (R01513, EC 1.1.1.95). Catalysed by D-3-phosphoglycerate dehydrogenase / 2-oxoglutarate reductase: PVLB_24465.
2. 3-Phosphonooxypyruvate => O-Phospho-L-serine. O-Phospho-L-serine + 2-Oxoglutarate <=> 3-Phosphonooxypyruvate + L-Glutamate (R04173, EC 2.6.1.52). Catalysed by phosphoserine aminotransferase: PVLB_06505.
3. O-Phospho-L-serine => L-Serine. O-Phospho-L-serine + H2O <=> L-Serine + Orthophosphate (R00582, EC 3.1.3.3). Catalysed by phosphoserine phosphatase: PVLB_02645.

## Cysteine biosynthesis, serine => cysteine (module M00021, complete in this genome)
1. L-Serine => O-Acetyl-L-serine. L-Serine + Acetyl-CoA <=> O-Acetyl-L-serine + CoA (R00586, EC 2.3.1.30). Catalysed by serine O-acetyltransferase: PVLB_12085, PVLB_20735, PVLB_24425.
2. O-Acetyl-L-serine + Hydrogen sulfide => L-Cysteine. O-Acetyl-L-serine + Hydrogen sulfide <=> L-Cysteine + Acetate (R00897, EC 2.5.1.47). Catalysed by cysteine synthase: PVLB_18325.

## Reductive pentose phosphate cycle (Calvin cycle) (module M00165, partly present)
1. CO2 + D-Ribulose 1,5-bisphosphate => 3-Phospho-D-glycerate. Reaction R00024.
2. 3-Phospho-D-glycerate <=> 3-Phospho-D-glyceroyl phosphate. Reaction R01512 (pgk), as in step 3 of module M00002.
3. 3-Phospho-D-glyceroyl phosphate <=> D-Glyceraldehyde 3-phosphate. Reaction R01061 (PVLB_07960, PVLB_20120), as in step 2 of module M00002.
4. D-Glyceraldehyde 3-phosphate <=> Glycerone phosphate. Reaction R01015 (tpiA), as in step 1 of module M00002.
5. D-Glyceraldehyde 3-phosphate + Glycerone phosphate <=> D-Fructose 1,6-bisphosphate. D-Fructose 1,6-bisphosphate <=> Glycerone phosphate + D-Glyceraldehyde 3-phosphate (R01068, EC 4.1.2.13). Catalysed by fructose-bisphosphate aldolase, class II: PVLB_02380.
6. D-Fructose 1,6-bisphosphate => D-Fructose 6-phosphate. D-Fructose 1,6-bisphosphate + H2O <=> D-Fructose 6-phosphate + Orthophosphate (R00762, EC 3.1.3.11). Catalysed by fructose-1,6-bisphosphatase I: PVLB_01960.
7. D-Fructose 6-phosphate + D-Glyceraldehyde 3-phosphate <=> D-Erythrose 4-phosphate + D-Xylulose 5-phosphate. Reaction R01067 (PVLB_02355), as in step 8 of module M00004.
8. D-Erythrose 4-phosphate + Glycerone phosphate => Sedoheptulose 1,7-bisphosphate. Sedoheptulose 1,7-bisphosphate <=> Glycerone phosphate + D-Erythrose 4-phosphate (R01829, EC 4.1.2.13). Catalysed by fructose-bisphosphate aldolase, class II: PVLB_02380.
9. From the product of step 7: D-Erythrose 4-phosphate + D-Fructose 6-phosphate <=> Sedoheptulose 7-phosphate + D-Glyceraldehyde 3-phosphate. Reaction R08575 (PVLB_08050), as in step 7 of module M00004.
10. From the product of step 8: Sedoheptulose 1,7-bisphosphate => Sedoheptulose 7-phosphate. Reaction R01845.
11. Sedoheptulose 7-phosphate + D-Glyceraldehyde 3-phosphate <=> D-Ribose 5-phosphate + D-Xylulose 5-phosphate. Reaction R01641 (PVLB_02355), as in step 6 of module M00004.
12. D-Ribose 5-phosphate <=> D-Ribulose 5-phosphate. Reaction R01056 (PVLB_01315), as in step 5 of module M00004.
13. From the product of step 11: D-Xylulose 5-phosphate <=> D-Ribulose 5-phosphate. Reaction R01529 (PVLB_23130), as in step 4 of module M00004.
14. D-Ribulose 5-phosphate => D-Ribulose 1,5-bisphosphate. Reaction R01523.

## Reductive citrate cycle (Arnon-Buchanan cycle) (module M00173, partly present)
1. Acetyl-CoA <=> Pyruvate. Reaction R01196 or R10866.
2. Pyruvate => Phosphoenolpyruvate. ATP + Pyruvate + H2O <=> AMP + Phosphoenolpyruvate + Orthophosphate (R00199, EC 2.7.9.2). Catalysed by pyruvate, water dikinase: PVLB_07620.
3. Phosphoenolpyruvate => Oxaloacetate. Orthophosphate + Oxaloacetate <=> H2O + Phosphoenolpyruvate + CO2 (R00345, EC 4.1.1.31). Catalysed by phosphoenolpyruvate carboxylase: PVLB_19630.
Alternative to steps 2-3: Pyruvate => Oxaloacetate. ATP + Pyruvate + HCO3- <=> ADP + Orthophosphate + Oxaloacetate (R00344, EC 6.4.1.1). Catalysed by pyruvate carboxylase subunit A: PVLB_25330; pyruvate carboxylase subunit B: PVLB_25325.
4. Oxaloacetate <=> (S)-Malate. Reaction R00342 (PVLB_10715), as in step 10 of module M00009.
5. (S)-Malate <=> Fumarate. Reaction R01082 (PVLB_04810, PVLB_06440, fumC), as in step 9 of module M00009.
6. Fumarate <=> Succinate. Reaction R02164 (sdhA, sdhB, PVLB_16315, PVLB_16310), as in step 8 of module M00009.
7. Succinate <=> Succinyl-CoA. Reaction R00405 (PVLB_16275, sucC), as in step 7 of module M00009.
8. Succinyl-CoA <=> 2-Oxoglutarate. Reaction R01197.
9. 2-Oxoglutarate <=> Isocitrate. Reaction R00267 (PVLB_14970, PVLB_14975), as in step 3 of module M00009.
10. Isocitrate => cis-Aconitate. Reaction R01900 (acnA, PVLB_08405), as in step 2 of module M00009.
11. cis-Aconitate => Citrate. Reaction R01325 (acnA, PVLB_08405), as in step 2 of module M00009.
12. Citrate => (3S)-Citryl-CoA. Reaction R01322.
13. (3S)-Citryl-CoA => Oxaloacetate + Acetyl-CoA. Reaction R00354.

## Formaldehyde assimilation, serine pathway (module M00346, partly present)
1. Glycine => L-Serine. 5,10-Methylenetetrahydrofolate + Glycine + H2O <=> Tetrahydrofolate + L-Serine (R00945, EC 2.1.2.1). Catalysed by glycine hydroxymethyltransferase: glyA (PVLB_21715), PVLB_23665.
2. L-Serine => Hydroxypyruvate. Reaction R00588.
3. Hydroxypyruvate => D-Glycerate. D-Glycerate + NAD+ <=> Hydroxypyruvate + NADH + H+ (R01388, EC 1.1.1.29). Catalysed by glycerate dehydrogenase: PVLB_21275.
4. D-Glycerate => 2-Phospho-D-glycerate. D-Glycerate + ATP <=> 2-Phospho-D-glycerate + ADP (R08572, EC 2.7.1.165). Catalysed by glycerate 2-kinase: PVLB_16840.
5. 2-Phospho-D-glycerate <=> Phosphoenolpyruvate. Reaction R00658 (eno), as in step 5 of module M00002.
6. Phosphoenolpyruvate => Oxaloacetate. Reaction R00345 (PVLB_19630), as in step 3 of module M00173.
7. Oxaloacetate <=> (S)-Malate. Reaction R00342 (PVLB_10715), as in step 10 of module M00009.
8. (S)-Malate => L-Malyl-CoA. Reaction R01256.
9. L-Malyl-CoA <=> Glyoxylate. Reaction R00473.
10. Glyoxylate => Glycine. Reaction R00588.

## Further reactions
Acetyl-CoA => Malonyl-CoA. ATP + Acetyl-CoA + HCO3- <=> ADP + Orthophosphate + Malonyl-CoA (R00742, EC 6.4.1.2). Catalysed by acetyl-CoA carboxylase, biotin carboxylase subunit: PVLB_22230; acetyl-CoA carboxylase carboxyl transferase subunit alpha: PVLB_19405; acetyl-CoA carboxylase carboxyl transferase subunit beta: PVLB_07365; acetyl-CoA carboxylase biotin carboxyl carrier protein: PVLB_22225.
3-Hydroxypropionyl-CoA => Propenoyl-CoA. 3-Hydroxypropionyl-CoA <=> Propenoyl-CoA + H2O (R03045, EC 4.2.1.17). Catalysed by 3-hydroxyacyl-CoA dehydrogenase / enoyl-CoA hydratase / 3-hydroxybutyryl-CoA epimerase / enoyl-CoA isomerase: fadB (PVLB_07890).
Crotonoyl-CoA <=> (S)-3-Hydroxybutanoyl-CoA. (S)-3-Hydroxybutanoyl-CoA <=> Crotonoyl-CoA + H2O (R03026, EC 4.2.1.17). Catalysed by 3-hydroxyacyl-CoA dehydrogenase / enoyl-CoA hydratase / 3-hydroxybutyryl-CoA epimerase / enoyl-CoA isomerase: fadB.
(S)-3-Hydroxybutanoyl-CoA <=> Acetoacetyl-CoA. (S)-3-Hydroxybutanoyl-CoA + NAD+ <=> Acetoacetyl-CoA + NADH + H+ (R01975, EC 1.1.1.35). Catalysed by 3-hydroxyacyl-CoA dehydrogenase / enoyl-CoA hydratase / 3-hydroxybutyryl-CoA epimerase / enoyl-CoA isomerase: fadB.
Acetoacetyl-CoA <=> Acetyl-CoA. 2 Acetyl-CoA <=> CoA + Acetoacetyl-CoA (R00238, EC 2.3.1.16, 2.3.1.9). Catalysed by acetyl-CoA C-acetyltransferase: PVLB_03950, PVLB_08675, PVLB_12665, PVLB_15185, PVLB_22115.
(R)-3-Hydroxybutanoyl-CoA <=> Crotonoyl-CoA. (R)-3-Hydroxybutanoyl-CoA <=> Crotonoyl-CoA + H2O (R03027, EC 4.2.1.55). Catalysed by 3-hydroxybutyryl-CoA dehydratase: PVLB_18130.
alpha-D-Glucose => alpha-D-Glucose 6-phosphate. ATP + alpha-D-Glucose <=> ADP + alpha-D-Glucose 6-phosphate (R01786, EC 2.7.1.2). Catalysed by glucokinase: glk (PVLB_20110).
Hydrogen peroxide => Oxygen. 2 Hydrogen peroxide <=> Oxygen + 2 H2O (R00009, EC 1.11.1.6). Catalysed by catalase: katE (PVLB_00670), PVLB_10305, PVLB_22795.
Acetyl phosphate <=> Acetyl-CoA. Acetyl-CoA + Orthophosphate <=> CoA + Acetyl phosphate (R00230, EC 2.3.1.8). Catalysed by phosphate acetyltransferase: PVLB_21230.
Acetate => Acetyl-CoA. ATP + Acetate + CoA <=> AMP + Diphosphate + Acetyl-CoA (R00235, EC 6.2.1.1). Catalysed by acetyl-CoA synthetase: PVLB_03575, PVLB_08665, PVLB_17580.
10-Formyltetrahydrofolate => 5,10-Methenyltetrahydrofolate. 5,10-Methenyltetrahydrofolate + H2O <=> 10-Formyltetrahydrofolate + H+ (R01655, EC 3.5.4.9). Catalysed by methylenetetrahydrofolate dehydrogenase (NADP+) / methenyltetrahydrofolate cyclohydrolase: PVLB_08200, PVLB_12385, PVLB_15355.
5,10-Methenyltetrahydrofolate => 5,10-Methylenetetrahydrofolate. 5,10-Methylenetetrahydrofolate + NADP+ <=> 5,10-Methenyltetrahydrofolate + NADPH (R01220, EC 1.5.1.5). Catalysed by methylenetetrahydrofolate dehydrogenase (NADP+) / methenyltetrahydrofolate cyclohydrolase: PVLB_08200, PVLB_12385, PVLB_15355.
5,10-Methylenetetrahydrofolate => 5-Methyltetrahydrofolate. 5-Methyltetrahydrofolate + NAD+ <=> 5,10-Methylenetetrahydrofolate + NADH + H+ (R07168, EC 1.5.1.54). Catalysed by methylenetetrahydrofolate reductase (NADH): PVLB_02295, PVLB_03940.
Propanoyl-CoA => Propenoyl-CoA. Electron-transferring flavoprotein + Propanoyl-CoA <=> Reduced electron-transferring flavoprotein + Propenoyl-CoA (R04432, EC 1.3.8.1). Catalysed by butyryl-CoA dehydrogenase: PVLB_08680.
3-Oxopropanoate => Acetyl-CoA. 3-Oxopropanoate + CoA + NAD+ <=> Acetyl-CoA + CO2 + NADH + H+ (R00705, EC 1.2.1.18, 1.2.1.27). Catalysed by malonate-semialdehyde dehydrogenase (acetylating) / methylmalonate-semialdehyde dehydrogenase: PVLB_03765, PVLB_22030.
3-Oxopropanoate => Acetyl-CoA. 3-Oxopropanoate + CoA + NADP+ <=> Acetyl-CoA + CO2 + NADPH + H+ (R00706, EC 1.2.1.18). Catalysed by malonate-semialdehyde dehydrogenase (acetylating) / methylmalonate-semialdehyde dehydrogenase: PVLB_03765, PVLB_22030.
Oxaloacetate => Phosphoenolpyruvate. ATP + Oxaloacetate <=> ADP + Phosphoenolpyruvate + CO2 (R00341, EC 4.1.1.49). Catalysed by phosphoenolpyruvate carboxykinase (ATP): PVLB_24300.
(S)-Malate <=> Pyruvate + CO2. (S)-Malate + NADP+ <=> Pyruvate + CO2 + NADPH + H+ (R00216, EC 1.1.1.40). Catalysed by malate dehydrogenase (oxaloacetate-decarboxylating)(NADP+): PVLB_01645.
D-Ribose 5-phosphate <=> 5-Phospho-alpha-D-ribose 1-diphosphate. ATP + D-Ribose 5-phosphate <=> AMP + 5-Phospho-alpha-D-ribose 1-diphosphate (R01049, EC 2.7.6.1). Catalysed by ribose-phosphate pyrophosphokinase: PVLB_14340, PVLB_21440.
Pyruvate => Acetyl-CoA. Pyruvate + CoA + NAD+ <=> Acetyl-CoA + CO2 + NADH + H+ (R00209, EC 1.2.1.104). Catalysed by pyruvate dehydrogenase E1 component: aceE (PVLB_23550); dihydrolipoyl dehydrogenase: PVLB_16285, PVLB_17465, PVLB_25430; pyruvate dehydrogenase E2 component (dihydrolipoyllysine-residue acetyltransferase): PVLB_22255, PVLB_23555.
Crotonoyl-CoA => Butanoyl-CoA. Butanoyl-CoA + NAD+ <=> Crotonoyl-CoA + NADH + H+ (R01171, EC 1.3.1.44). Catalysed by enoyl-[acyl-carrier protein] reductase / trans-2-enoyl-CoA reductase (NAD+): PVLB_03955.
Butanoyl-CoA => Crotonoyl-CoA. Butanoyl-CoA + FAD <=> FADH2 + Crotonoyl-CoA (R01175, EC 1.3.8.1). Catalysed by butyryl-CoA dehydrogenase: PVLB_08680.
(S)-3-Hydroxybutanoyl-CoA <=> Acetoacetyl-CoA. (S)-3-Hydroxybutanoyl-CoA + NADP+ <=> Acetoacetyl-CoA + NADPH + H+ (R01976, EC 1.1.1.157). Catalysed by 3-hydroxybutyryl-CoA dehydrogenase: PVLB_12585, PVLB_15190, PVLB_26527.
D-Glyceraldehyde 3-phosphate => 3-Phospho-D-glycerate. D-Glyceraldehyde 3-phosphate + NADP+ + H2O <=> 3-Phospho-D-glycerate + NADPH + H+ (R01058, EC 1.2.1.9). Catalysed by glyceraldehyde-3-phosphate dehydrogenase (NADP+): PVLB_12010.
2-Oxoglutarate => Succinyl-CoA. 2-Oxoglutarate + CoA + NAD+ <=> Succinyl-CoA + CO2 + NADH + H+ (R08549, EC 1.2.1.105). Catalysed by 2-oxoglutarate dehydrogenase E1 component: sucA; dihydrolipoyl dehydrogenase: PVLB_16285, PVLB_17465, PVLB_25430; 2-oxoglutarate dehydrogenase E2 component (dihydrolipoamide succinyltransferase): PVLB_16290.
alpha-D-Glucose 6-phosphate <=> beta-D-Fructose 6-phosphate (R02740, EC 5.3.1.9). Catalysed by glucose-6-phosphate isomerase: pgi.
L-Serine => Ammonia + Pyruvate. L-Serine <=> Pyruvate + Ammonia (R00220, EC 4.3.1.17, 4.3.1.19). Catalysed by L-serine dehydratase: PVLB_12125, PVLB_20195, PVLB_23790; threonine dehydratase: PVLB_01320, PVLB_02405, PVLB_11995, PVLB_18165; L-serine/L-threonine ammonia-lyase: PVLB_10895.
Ammonia => Carbamoyl phosphate. ATP + Ammonia + HCO3- <=> ADP + Carbamoyl phosphate + H2O (R00150, EC 2.7.2.2). Catalysed by carbamate kinase: PVLB_20170.
Formate => CO2. Formate + NAD+ <=> H+ + CO2 + NADH (R00519, EC 1.17.1.9). Catalysed by formate dehydrogenase major subunit: PVLB_08080, PVLB_22745, PVLB_22750; formate dehydrogenase iron-sulfur subunit: PVLB_08075, PVLB_22740; formate dehydrogenase subunit delta: PVLB_08085; formate dehydrogenase subunit gamma: PVLB_08070, PVLB_22735.
D-Gluconic acid => 6-Phospho-D-gluconate. ATP + D-Gluconic acid <=> ADP + 6-Phospho-D-gluconate (R01737, EC 2.7.1.12). Catalysed by gluconokinase: PVLB_13660.
Formaldehyde => Formate. S-Formylglutathione + H2O <=> Formate + Glutathione (R00527, EC 3.1.2.12). Catalysed by S-formylglutathione hydrolase: PVLB_19360.
Formaldehyde => Formate. Formaldehyde + NAD+ + H2O <=> Formate + NADH + H+ (R00604, EC 1.2.1.46). Catalysed by glutathione-independent formaldehyde dehydrogenase: PVLB_23635.
Formaldehyde => Formate. S-(Hydroxymethyl)glutathione + NAD+ <=> S-Formylglutathione + NADH + H+ (R06983, EC 1.1.1.284). Catalysed by S-(hydroxymethyl)glutathione dehydrogenase / alcohol dehydrogenase: PVLB_19365.

## Modules complete in this genome
Serine biosynthesis, glycerate-3P => serine (M00020)
Cysteine biosynthesis, serine => cysteine (M00021)
Citrate cycle, first carbon oxidation, oxaloacetate => 2-oxoglutarate (M00010)
Citrate cycle, second carbon oxidation, 2-oxoglutarate => oxaloacetate (M00011)
Glyoxylate cycle (M00012)
Glycolysis, core module involving three-carbon compounds (M00002)
Pentose phosphate pathway (Pentose phosphate cycle) (M00004)
PRPP biosynthesis, ribose-5P => PRPP (M00005)
Pentose phosphate pathway, oxidative phase, glucose-6P => ribulose-5P (M00006)
Pentose phosphate pathway, non-oxidative phase, fructose-6P => ribose-5P (M00007)
Entner-Doudoroff pathway, glucose-6P => glyceraldehyde-3P + pyruvate (M00008)
Citrate cycle (TCA cycle, Krebs cycle) (M00009)
Glycine cleavage system (M00621)
CAM (Crassulacean acid metabolism), dark (M00168)
Pyruvate oxidation, pyruvate => acetyl-CoA (M00307)
Methylcitrate cycle (M00982)
